Cardiolipin Biosynthesis CL(i-15:0/17:0/i-18:0/25:0) (SMP0691918)

Organism: Rattus norvegicus
Category: Metabolite Pathway / Metabolic
Propagated by homology from SMP0237751

Summary
Cardiolipin (CL) is an important component of the inner mitochondrial membrane where it constitutes about 20% of the total lipid composition. It is essential for the optimal function of numerous enzymes that are involved in mitochondrial energy metabolism (Wikipedia). Cardiolipin biosynthesis occurs mainly in the mitochondria, but there also exists an alternative synthesis route for CDP-diacylglycerol that takes place in the endoplasmic reticulum. This second route may supplement this pathway. All membrane-localized enzymes are coloured dark green in the image. First, dihydroxyacetone phosphate (or glycerone phosphate) from glycolysis is used by the cytosolic enzyme glycerol-3-phosphate dehydrogenase [NAD(+)] to synthesize sn-glycerol 3-phosphate. Second, the mitochondrial outer membrane enzyme glycerol-3-phosphate acyltransferase esterifies an acyl-group to the sn-1 position of sn-glycerol 3-phosphate to form 1-acyl-sn-glycerol 3-phosphate (lysophosphatidic acid or LPA). Third, the enzyme 1-acyl-sn-glycerol-3-phosphate acyltransferase converts LPA into phosphatidic acid (PA or 1,2-diacyl-sn-glycerol 3-phosphate) by esterifying an acyl-group to the sn-2 position of the glycerol backbone. PA is then transferred to the inner mitochondrial membrane to continue cardiolipin synthesis. Fourth, magnesium-dependent phosphatidate cytidylyltransferase catalyzes the conversion of PA into CDP-diacylglycerol. Fifth, CDP-diacylglycerol--glycerol-3-phosphate 3-phosphatidyltransferase synthesizes phosphatidylglycerophosphate (PGP). Sixth, phosphatidylglycerophosphatase and protein-tyrosine phosphatase dephosphorylates PGP to form phosphatidylglycerol (PG). Last, cardiolipin synthase catalyzes the synthesis of cardiolipin by transferring a phosphatidyl group from a second CDP-diacylglycerol to PG. It requires a divalent metal cation cofactor.

References
PMID 15057822, PMID 22673903, PMID 15489334, PMID 15632090